# Cardiolipin Biosynthesis CL(10:0/15:0/a-17:0/19:0) (SMP0177982)

Organism: Homo sapiens
Category: Metabolic

## Summary
Cardiolipin (CL) is an important component of the inner mitochondrial membrane where it constitutes about 20% of the total lipid composition. It is essential for the optimal function of numerous enzymes that are involved in mitochondrial energy metabolism (Wikipedia). Cardiolipin biosynthesis occurs mainly in the mitochondria, but there also exists an alternative synthesis route for CDP-diacylglycerol that takes place in the endoplasmic reticulum. This second route may supplement this pathway. All membrane-localized enzymes are coloured dark green in the image. First, dihydroxyacetone phosphate (or glycerone phosphate) from glycolysis is used by the cytosolic enzyme glycerol-3-phosphate dehydrogenase [NAD(+)] to synthesize sn-glycerol 3-phosphate. Second, the mitochondrial outer membrane enzyme glycerol-3-phosphate acyltransferase esterifies an acyl-group to the sn-1 position of sn-glycerol 3-phosphate to form 1-acyl-sn-glycerol 3-phosphate (lysophosphatidic acid or LPA). Third, the enzyme 1-acyl-sn-glycerol-3-phosphate acyltransferase converts LPA into phosphatidic acid (PA or 1,2-diacyl-sn-glycerol 3-phosphate) by esterifying an acyl-group to the sn-2 position of the glycerol backbone. PA is then transferred to the inner mitochondrial membrane to continue cardiolipin synthesis. Fourth, magnesium-dependent phosphatidate cytidylyltransferase catalyzes the conversion of PA into CDP-diacylglycerol. Fifth, CDP-diacylglycerol--glycerol-3-phosphate 3-phosphatidyltransferase synthesizes phosphatidylglycerophosphate (PGP). Sixth, phosphatidylglycerophosphatase and protein-tyrosine phosphatase dephosphorylates PGP to form phosphatidylglycerol (PG). Last, cardiolipin synthase catalyzes the synthesis of cardiolipin by transferring a phosphatidyl group from a second CDP-diacylglycerol to PG. It requires a divalent metal cation cofactor.

## References
PMID 16678169, PMID 21173190, PMID 22409430, PMID 18238778, PMID 16460752, PMID 24549054, PMID 7772607, PMID 14702039, PMID 17974005